Pathway: Carbon fixation in photosynthetic organisms - Rickettsia amblyommatis GAT-30V
KEGG pathway ram00710
Organism: Rickettsia amblyommatis GAT-30V (Prokaryotes > Bacteria > Alphaproteobacteria > Rickettsia)
Derived from the reference map by orthology, which does not show that the pathway is active here.
Class: Metabolism > Energy metabolism

CAM (Crassulacean acid metabolism), light (module M00169, complete in this genome)
1. (S)-Malate <=> Pyruvate + CO2. (S)-Malate + NADP+ <=> Pyruvate + CO2 + NADPH + H+ (R00216, EC 1.1.1.40). Catalysed by malate dehydrogenase (oxaloacetate-decarboxylating)(NADP+): MCE_03415.
2. Pyruvate => Phosphoenolpyruvate. ATP + Pyruvate + Orthophosphate <=> AMP + Phosphoenolpyruvate + Diphosphate (R00206, EC 2.7.9.1). Catalysed by pyruvate, orthophosphate dikinase: MCE_04305.

Further reactions
* D-Ribose 5-phosphate <=> D-Ribulose 5-phosphate (R01056, EC 5.3.1.6). Catalysed by ribose 5-phosphate isomerase B: MCE_02815.
* Oxaloacetate => (S)-Malate. (S)-Malate + NAD+ <=> Oxaloacetate + NADH + H+ (R00342, EC 1.1.1.37). Catalysed by malate dehydrogenase: MCE_03470.

Modules complete in this genome
* CAM (Crassulacean acid metabolism), light (M00169)
